Cylindrospermopsis_raciborskii_CS-505_net_KBase_model (jackmeersman/ComputationalBiologyResearch): Tyrosine metabolism
Organism: Cylindrospermopsis raciborskii
5 reactions and 4 genes.
The model file names no subsystems; reactions are grouped by the subsystem or pathway that their identifiers have in BiGG, VMH, KEGG or MetaCyc, so a group may be only a fragment of its pathway.

reaction | equation | compartment | EC | gene rule | PMID
L tyrosine carboxy lyase tyramine forming | H+ + L-Tyrosine -> CO2 + Tyramine | cytosol_0 | 4.1.1.25, 4.1.1.28 | kb|g.2127.peg.830 | -
S-Adenosyl-L-methionine:tyramine N-methyltransferase | S-Adenosyl-L-methionine + Tyramine <-> S-Adenosyl-homocysteine + H+ + N-Methyltyramine | cytosol_0 | 2.1.1.27 | kb|g.2127.peg.119 | -
3 4 Dihydroxy L phenylalanine carboxy lyase | H+ + L-Dopa <-> CO2 + Dopamine | cytosol_0 | 4.1.1.25, 4.1.1.28 | kb|g.2127.peg.830 | -
5-Oxopent-3-ene-1,2,5-tricarboxylate carboxy-lyase | H+ + 5-Carboxy-2-oxohept-3-enedioate -> CO2 + 2-Hydroxyhepta-2,4-dienedioate | cytosol_0 | 4.1.1.68 | kb|g.2127.peg.2989 | -
3,4-Dihydroxyphenylethyleneglycol:NAD+ oxidoreductase | NAD + 3,4-Dihydroxyphenylethyleneglycol <-> NADH + H+ + 3,4-Dihydroxymandelaldehyde | cytosol_0 | 1.1.1.1 | kb|g.2127.peg.2076 | -

Genes: kb|g.2127.peg.119, kb|g.2127.peg.830, kb|g.2127.peg.2989, kb|g.2127.peg.2076